model_modified (SysBioChalmers/EnzymeConstrained_humanModels): Thiamine metabolism
Organism: Homo sapiens
5 reactions and 3 genes.

1. HMR_4204, EC 2.7.6.2
   ATP + thiamin → AMP + H+ + thiamin-PP  (cytosol)
   Genes: TPK1

2. HMR_4206, EC 2.7.6.2
   ATP + thiamin-PP → ADP + thiamin-PPP  (cytosol)
   Genes: TPK1

3. HMR_4207, EC 3.6.1.28
   H2O + thiamin-PPP → H+ + Pi + thiamin-PP  (cytosol)
   Genes: THTPA

4. HMR_4208, EC 3.6.1.15
   H2O + thiamin-PP → H+ + Pi + thiamin-P  (cytosol)
   Genes: NTPCR

5. HMR_8744
   H2O + thiamin-PP → H+ + Pi + thiamin-P  (mitochondria)
   Genes: NTPCR